Latilactobacillus_curvatus_ELA204098_testmultiplegenomes (TheMEMOLab/SalmonMicrobialGenomeAtlas_SMGA): Lipopolysaccharide biosynthesis
Organism: Latilactobacillus curvatus
16 reactions and 1 gene.
The model file names no subsystems; reactions are grouped by the subsystem or pathway that their identifiers have in BiGG, VMH, KEGG or MetaCyc, so a group may be only a fragment of its pathway.

reaction | equation | compartment | EC | gene rule | PMID
CTP 3 deoxy D manno octulosonate cytidylyltransferase | CTP + 3-Deoxy-D-manno-2-octulosonate -> H+ + Diphosphate + CMP-3-deoxy-D-manno-octulosonate | cytosol | 2.7.7.38 | unknown gene | -
CMP 3 deoxy D manno oct 2 ulosonate lipid IVA 3 deoxy D manno oct 2 ulosonate transferase | CMP-3-deoxy-D-manno-octulosonate + 2,3,2'3'-Tetrakis(beta-hydroxymyristoyl)-D-glucosaminyl-1,6-beta-D-glucosamine 1,4'-bisphosphate -> H+ + CMP + KDO-lipid IV(A) | cytosol | 2.4.99.12 | unknown gene | -
CMP 3 deoxy D manno oct 2 ulosonate KDO lipid IVA 3 deoxy D manno oct 2 ulosonate transferase | CMP-3-deoxy-D-manno-octulosonate + KDO-lipid IV(A) -> H+ + CMP + KDO(2)-lipid IV(A) | cytosol | 2.4.99.13 | unknown gene | -
R05146 | KDO(2)-lipid IV(A) + Dodecanoyl-ACP (n-C12:0ACP) -> ACP + KDO(2)-lipid IV(A) with laurate | cytosol | 2.3.1.-, 2.3.1.241 | unknown gene | -
R05075 | KDO(2)-lipid IV(A) with laurate + Myristoyl-ACP (n-C14:0ACP) -> ACP + KDO(2)-lipid (A) | cytosol | 2.3.1.- | unknown gene | -
D glycero beta D manno heptose 7 phosphate aldose ketose isomerase | Sedoheptulose 7-phosphate -> D-Glycero-D-manno-heptose 7-phosphate | cytosol | 5.3.1.28 | unknown gene | -
ATP D glycero beta D manno heptose 7 phosphate 1 phosphotransferase | ATP + D-Glycero-D-manno-heptose 7-phosphate -> ADP + H+ + D-Glycero-D-manno-heptose 1,7-bisphosphate | cytosol | 2.7.1.167 | unknown gene | -
D glycero beta D manno heptose 1 7 bisphosphate 7 phosphohydrolase | H2O + D-Glycero-D-manno-heptose 1,7-bisphosphate -> Phosphate + D-Glycero-D-manno-heptose 1-phosphate | cytosol | 3.1.3.82 | unknown gene | -
ATP D glycero beta D manno heptose 1 phosphate adenylyltransferase | ATP + D-Glycero-D-manno-heptose 1-phosphate -> Diphosphate + ADP-D-glycero-D-manno-heptose | cytosol | 2.7.7.70 | unknown gene | -
ADP D glycero D manno heptose 6 epimerase | ADP-D-glycero-D-manno-heptose -> ADP-L-glycero-D-manno-heptose | cytosol | 5.1.3.20 | unknown gene | -
3 Hydroxytetradecanoly acyl carrier protein UDP N acetyl glucosamine 3 O 3 hydroxytetradecanoyltransferase | H+ + UDP-N-acetyl-D-glucosamine + (R)-3-Hydroxytetradecanoyl-[acyl-carrier protein] -> UDP-3-O-(3-hydroxytetradecanoyl)-N-acetylglucosamine + ACP | cytosol | 2.3.1.129 | Latilactobacillus_curvatus_ELA204098__testmultiplegenomes.RAST.CDS.511 | -
UDP 3 O 3R 3 hydroxymyristoyl N acetylglucosamine amidohydrolase | H2O + UDP-3-O-(3-hydroxytetradecanoyl)-N-acetylglucosamine -> Acetate + UDP-3-O-(3-hydroxytetradecanoyl)-D-glucosamine | cytosol | 3.5.1.108 | unknown gene | -
3R 3 hydroxymyristoyl acyl carrier protein UDP 3 O 3R 3 hydroxymyristoyl alpha D glucosamine N acetyltransferase | UDP-3-O-(3-hydroxytetradecanoyl)-D-glucosamine + (R)-3-Hydroxytetradecanoyl-[acyl-carrier protein] -> UDP-2,3-bis(3-hydroxytetradecanoyl)glucosamine + ACP | cytosol | 2.3.1.191 | unknown gene | -
UDP 2 3 bis3R 3 hydroxymyristoyl alpha D glucosamine 2 3 bis3R 3 hydroxymyristoyl beta D glucosaminyl 1 phosphate phosphohydrolase | H2O + UDP-2,3-bis(3-hydroxytetradecanoyl)glucosamine -> 2 H+ + UMP + 2,3-Bis(3-hydroxytetradecanoyl)-beta-D-glucosaminyl 1-phosphate | cytosol | 3.6.1.54 | unknown gene | -
UDP 2 3 bis3 hydroxytetradecanoylglucosamine 2 3 bis 3 hydroxytetradecanoyl alpha D glucosaminyl 1 phosphate 2 3 bis3 hydroxytetradecanoyl glucosaminyltransferase | UDP-2,3-bis(3-hydroxytetradecanoyl)glucosamine + 2,3-Bis(3-hydroxytetradecanoyl)-beta-D-glucosaminyl 1-phosphate -> UDP + Lipid A Disaccharide | cytosol | 2.4.1.182 | unknown gene | -
ATP 2 3 2 3 tetrakis3 hydroxytetradecanoyl D glucosaminyl beta D 1 6 glucosaminyl alpha phosphate 4 O phosphotransferase | ATP + Lipid A Disaccharide -> ADP + H+ + 2,3,2'3'-Tetrakis(beta-hydroxymyristoyl)-D-glucosaminyl-1,6-beta-D-glucosamine 1,4'-bisphosphate | cytosol | 2.7.1.130 | unknown gene | -